Phenylalanine, tyrosine and tryptophan biosynthesis in Thermodesulfobium narugense DSM 14796
Subsystem of Path2Models BMID000000140601, a genome-scale metabolic model of Thermodesulfobium narugense DSM 14796. It holds 30 reactions and 36 genes.
The model assigns no subsystems; reactions are grouped by the KEGG pathway of their KEGG reaction, so a group may be only a fragment of its pathway. Arrows are two-way because the pipeline did not curate directions.

- H2O + D-glyceraldehyde 3-phosphate + L-tryptophan zwitterion ⇌ L-serine + (1S,2R)-1-C-(indol-3-yl)glycerol 3-phosphate(2-) in the intracellular. L-serine hydro-lyase [adding 1-C-(indol-3-yl)glycerol 3-phosphate; L-tryptophan and glyceraldehyde-3-phosphate-forming] (EC 4.2.1.20), encoded by Thena_1843 or Thena_1844 or MetaCyc_GH4R_1898_MONOMER or MetaCyc_GH4R_1899_MONOMER.
- indole + D-glyceraldehyde 3-phosphate ⇌ (1S,2R)-1-C-(indol-3-yl)glycerol 3-phosphate(2-) in the intracellular. (1S,2R)-1-C-(indol-3-yl)glycerol 3-phosphate D-glyceraldehyde-3-phosphate-lyase (EC 4.1.2.8, 4.2.1.20), encoded by Thena_1844 or MetaCyc_GH4R_1898_MONOMER or MetaCyc_GH4R_1899_MONOMER.
- H(+) + 1-(2-carboxylatophenylamino)-1-deoxy-D-ribulose 5-phosphate(3-) ⇌ CO(2) + H2O + (1S,2R)-1-C-(indol-3-yl)glycerol 3-phosphate(2-) in the intracellular. 1-(2-Carboxyphenylamino)-1-deoxy-D-ribulose-5-phosphate carboxy-lyase(cyclizing) (EC 4.1.1.48), encoded by Thena_1841 or MetaCyc_GH4R_1896_MONOMER.
- H(+) + prephenate ⇌ CO(2) + H2O + keto-phenylpyruvate in the intracellular. prephenate hydro-lyase (decarboxylating; phenylpyruvate-forming) (EC 1.3.1.12, 4.2.1.51, 4.2.1.91), encoded by Thena_1645 or MetaCyc_GH4R_1699_MONOMER.
- H(+) + L-arogenate(1-) ⇌ CO(2) + H2O + L-phenylalanine in the intracellular. L-arogenate hydro-lyase (decarboxylating; L-phenylalanine-forming) (EC 4.2.1.51, 4.2.1.91), encoded by Thena_1645.
- prephenate + NAD(+) ⇌ NADH(2-) + CO(2) + 3-(4-hydroxyphenyl)pyruvate in the intracellular. Prephenate:NAD+ oxidoreductase(decarboxylating) (EC 1.3.1.12, 1.3.1.43, 1.3.1.52), encoded by Thena_0745 or MetaCyc_GH4R_768_MONOMER.
- 2-oxoglutarate + L-tyrosine zwitterion ⇌ 3-(4-hydroxyphenyl)pyruvate + L-glutamate in the intracellular. L-tyrosine:2-oxoglutarate aminotransferase (EC 2.6.1.1, 2.6.1.5, 2.6.1.57, 2.6.1.9), encoded by Thena_1045 or Thena_0615.
- CO(2) + 3-(4-hydroxyphenyl)pyruvate + NADPH ⇌ NADP(+) + prephenate in the intracellular. Prephenate:NADP+ oxidoreductase(decarboxylating) (EC 1.3.1.13, 1.3.1.43), encoded by Thena_0745.
- H(+) + NADPH + 3-Dehydroshikimate ⇌ NADP(+) + shikimate in the intracellular. Shikimate:NADP+ 3-oxidoreductase (EC 1.1.1.25, 1.1.1.282), encoded by Thena_1659 or MetaCyc_GH4R_1713_MONOMER.
- H(+) + 3-phosphoshikimate + ADP ⇌ ATP + shikimate in the intracellular. ATP:shikimate 3-phosphotransferase (EC 2.7.1.71), encoded by Thena_1661 or MetaCyc_GH4R_1715_MONOMER.
- 3-Dehydroshikimate + pyrroloquinoline quinol(3-) ⇌ pyrroloquinoline quinone + shikimate in the intracellular. Shikimate:pyrroloquinoline-quinone 3-oxidoreductase (EC 1.1.5.8, 1.1.99.25), encoded by Thena_1659.
- H(+) + NADH(2-) + 3-Dehydroshikimate ⇌ shikimate + NAD(+) in the intracellular. shikimate:NAD+ 3-oxidoreductase (EC 1.1.1.-, 1.1.1.25, 1.1.1.282), encoded by Thena_1659.
- H2O + NAD(+) + L-phenylalanine ⇌ H(+) + NADH(2-) + NH4(+) + keto-phenylpyruvate in the intracellular. L-phenylalanine:NAD+ oxidoreductase (deaminating) (EC 1.4.1.20, 1.4.1.9), encoded by Thena_0615 or Thena_1045.
- H(+) + anthranilate + H2O + pyruvate ⇌ NH4(+) + chorismate(2-) in the intracellular. chorismate pyruvate-lyase (amino-accepting; anthranilate-forming) (EC 4.1.3.27), encoded by Thena_1838 or Thena_1839.
- chorismate(2-) + phosphate ⇌ 5-O-(1-carboxylatovinyl)-3-phosphonatoshikimate in the intracellular. 5-O-(1-Carboxyvinyl)-3-phosphoshikimate phosphate-lyase (chorismate-forming) (EC 4.2.3.5), encoded by Thena_1662 or MetaCyc_GH4R_1716_MONOMER.
- 3-phosphoshikimate + phosphoenolpyruvate ⇌ 5-O-(1-carboxylatovinyl)-3-phosphonatoshikimate + phosphate in the intracellular. Phosphoenolpyruvate:3-phosphoshikimate 5-O-(1-carboxyvinyl)-transferase (EC 2.5.1.19), encoded by Thena_0746 or MetaCyc_GH4R_769_MONOMER.
- H(+) + anthranilate + pyruvate + L-glutamate ⇌ chorismate(2-) + L-glutamine zwitterion in the intracellular. Chorismate pyruvate-lyase (amino-accepting) (EC 4.1.3.27), encoded by Thena_1838 or Thena_1839 or MetaCyc_GH4R_1893_MONOMER or MetaCyc_GH4R_1894_MONOMER.
- chorismate(2-) ⇌ prephenate in the intracellular. Chorismate pyruvatemutase (EC 5.4.99.5), encoded by Thena_0613 or MetaCyc_GH4R_630_MONOMER.
- H2O + dioxygen + L-phenylalanine ⇌ NH4(+) + keto-phenylpyruvate + hydrogen peroxide in the intracellular. L-Phenylalanine:oxygen oxidoreductase (deaminating) (EC 1.4.3.2), encoded by Thena_0615 or Thena_1045.
- H(+) + H2O + dioxygen + L-tyrosine zwitterion ⇌ H(+) + NH4(+) + 3-(4-hydroxyphenyl)pyruvate + hydrogen peroxide in the intracellular. L-Tyrosine:oxygen oxidoreductase (deaminating) (EC 1.4.3.2), encoded by Thena_0615 or Thena_1045.
- pyruvate + L-tyrosine zwitterion ⇌ 3-(4-hydroxyphenyl)pyruvate + L-alanine zwitterion in the intracellular. L-tyrosine:pyruvate aminotransferase (EC 2.6.1.58), encoded by Thena_0615 or Thena_1045.
- pyruvate + L-phenylalanine ⇌ keto-phenylpyruvate + L-alanine zwitterion in the intracellular. L-phenylalanine:pyruvate aminotransferase (EC 2.6.1.58), encoded by Thena_0615 or Thena_1045.
- 2-oxoglutarate + L-phenylalanine ⇌ keto-phenylpyruvate + L-glutamate in the intracellular. L-Phenylalanine:2-oxoglutarate aminotransferase (EC 2.6.1.1, 2.6.1.24, 2.6.1.42, 2.6.1.5, 2.6.1.57, 2.6.1.58, 2.6.1.60, 2.6.1.7, 2.6.1.9), encoded by Thena_0615 or Thena_1045.
- H2O + L-tryptophan zwitterion ⇌ indole + L-serine in the intracellular. L-serine hydro-lyase (adding indole; L-tryptophan-forming) (EC 4.2.1.122, 4.2.1.20), encoded by Thena_1843 or Thena_1844 or MetaCyc_GH4R_1898_MONOMER or MetaCyc_GH4R_1899_MONOMER.
- H2O + D-erythrose 4-phosphate(2-) + phosphoenolpyruvate ⇌ 7-phospho-2-dehydro-3-deoxy-D-arabino-heptonate + phosphate in the intracellular. Phosphoenolpyruvate:D-erythrose-4-phosphate C-(1-carboxyvinyl)transferase (phosphate hydrolysing, 2-carboxy-2-oxoethyl-forming) (EC 2.5.1.54, 4.1.2.15), encoded by Thena_0744 or MetaCyc_GH4R_767_MONOMER.
- (-)-3-dehydroquinate + phosphate ⇌ 7-phospho-2-dehydro-3-deoxy-D-arabino-heptonate in the intracellular. 2-Dehydro-3-deoxy-D-arabino-heptonate 7-phosphate phosphate-lyase (cyclyzing) (EC 4.2.3.4, 4.6.1.3), encoded by Thena_1660 or MetaCyc_GH4R_1714_MONOMER.
- anthranilate + 5-phosphoribosyl diphosphate ⇌ diphosphate(3-) + N-(5-phosphonato-beta-D-ribosyl)anthranilate in the intracellular. N-(5-Phospho-D-ribosyl)anthranilate:pyrophosphate phosphoribosyl-transferase (EC 2.4.2.18), encoded by Thena_1840 or MetaCyc_GH4R_1895_MONOMER.
- N-(5-phosphonato-beta-D-ribosyl)anthranilate ⇌ 1-(2-carboxylatophenylamino)-1-deoxy-D-ribulose 5-phosphate(3-) in the intracellular. N-(5-Phospho-beta-D-ribosyl)anthranilate ketol-isomerase (EC 5.3.1.24), encoded by Thena_1842 or MetaCyc_GH4R_1897_MONOMER.
- H2O + 3-Dehydroshikimate ⇌ (-)-3-dehydroquinate in the intracellular. 3-Dehydroquinate hydro-lyase (EC 4.2.1.10), encoded by Thena_1339 or MetaCyc_GH4R_1387_MONOMER.
- 3-Dehydroshikimate ⇌ H2O + 3,4-dihydroxybenzoate in the intracellular. 3-dehydroshikimate hydro-lyase (EC 4.2.1.118), no gene assigned.